3B05 (sirno/niche_expansion_data): Purine and Pyrimidine Biosynthesis
Organism: an organism or community that the file does not name
23 reactions and 25 genes.
The model file names no subsystems; reactions are grouped by the subsystem or pathway that their identifiers have in BiGG, VMH, KEGG or MetaCyc, so a group may be only a fragment of its pathway.

reaction | equation | compartment | EC | gene rule | PMID
ADSS: Adenylosuccinate synthase | L-Aspartate + GTP + IMP → N6-(1,2-Dicarboxyethyl)-AMP + GDP + 2 H+ + Phosphate | cytosol | 6.3.4.4 | SEED_fig_75687_3_peg_1805 | -
ADSL1r: Adenylsuccinate lyase | N6-(1,2-Dicarboxyethyl)-AMP ⇌ AMP + Fumarate | cytosol | 4.3.2.2 | SEED_fig_75687_3_peg_1168 | -
ADSL2r: Adenylosuccinate lyase | (S)-2-[5-Amino-1-(5-phospho-D-ribosyl)imidazole-4-carboxamido]succinate ⇌ 5-Amino-1-(5-Phospho-D-ribosyl)imidazole-4-carboxamide + Fumarate | cytosol | 4.3.2.2 | SEED_fig_75687_3_peg_1168 | -
AICART: Phosphoribosylaminoimidazolecarboxamide formyltransferase | 10-Formyltetrahydrofolate + 5-Amino-1-(5-Phospho-D-ribosyl)imidazole-4-carboxamide ⇌ 5-Formamido-1-(5-phospho-D-ribosyl)imidazole-4-carboxamide + 5,6,7,8-Tetrahydrofolate | cytosol | 2.1.2.3 | SEED_fig_75687_3_peg_2281 | -
IMPC: IMP cyclohydrolase | H2O + IMP ⇌ 5-Formamido-1-(5-phospho-D-ribosyl)imidazole-4-carboxamide | cytosol | 3.5.4.10 | SEED_fig_75687_3_peg_2281 | -
GARFT: Phosphoribosylglycinamide formyltransferase | 10-Formyltetrahydrofolate + N1-(5-Phospho-D-ribosyl)glycinamide ⇌ N2-Formyl-N1-(5-phospho-D-ribosyl)glycinamide + H+ + 5,6,7,8-Tetrahydrofolate | cytosol | 2.1.2.2 | SEED_fig_75687_3_peg_837 | -
PRFGS: Phosphoribosylformylglycinamidine synthase | ATP + N2-Formyl-N1-(5-phospho-D-ribosyl)glycinamide + L-Glutamine + H2O → ADP + 2-(Formamido)-N1-(5-phospho-D-ribosyl)acetamidine + L-Glutamate + H+ + Phosphate | cytosol | 6.3.5.3 | SEED_fig_75687_3_peg_2523 | -
PRAIS: Phosphoribosylaminoimidazole synthase | ATP + 2-(Formamido)-N1-(5-phospho-D-ribosyl)acetamidine → ADP + 5-amino-1-(5-phospho-D-ribosyl)imidazole + 2 H+ + Phosphate | cytosol | 6.3.3.1 | SEED_fig_75687_3_peg_836 | -
AIRC2: Phosphoribosylaminoimidazole carboxylase | 5-amino-1-(5-phospho-D-ribosyl)imidazole + ATP + Bicarbonate → 5-phosphoribosyl-5-carboxyaminoimidazole + ADP + H+ + Phosphate | cytosol | 6.3.4.18 | SEED_fig_75687_3_peg_2932 | -
AIRC3: Phosphoribosylaminoimidazole carboxylase (mutase rxn) | 5-amino-1-(5-phospho-D-ribosyl)imidazole-4-carboxylate ⇌ 5-phosphoribosyl-5-carboxyaminoimidazole | cytosol | 5.4.99.18 | SEED_fig_75687_3_peg_2933 | -
ASPCT: Aspartate carbamoyltransferase | L-Aspartate + Carbamoyl phosphate → N-Carbamoyl-L-aspartate + H+ + Phosphate | cytosol | 2.1.3.2 | SEED_fig_75687_3_peg_2996 | -
DHORTS: Dihydroorotase | (S)-Dihydroorotate + H2O ⇌ N-Carbamoyl-L-aspartate + H+ | cytosol | 3.5.2.3 | SEED_fig_75687_3_peg_2997 or SEED_fig_75687_3_peg_365 | -
CTPS2: CTP synthase (glutamine) | ATP + L-Glutamine + H2O + UTP → ADP + CTP + L-Glutamate + 2 H+ + Phosphate | cytosol | 6.3.4.2 | SEED_fig_75687_3_peg_2791 | -
DHORDi: Dihydoorotic acid dehydrogenase  irreversible | (S)-Dihydroorotate + O2 → Hydrogen peroxide + Orotate | cytosol | 1.3.99.11 | SEED_fig_75687_3_peg_3189 | -
ORPT: Orotate phosphoribosyltransferase | Orotidine 5'-phosphate + Diphosphate ⇌ Orotate + 5-Phospho-alpha-D-ribose 1-diphosphate | cytosol | 2.4.2.10 | SEED_fig_75687_3_peg_35 | -
GLUPRT: Glutamine phosphoribosyldiphosphate amidotransferase | L-Glutamine + H2O + 5-Phospho-alpha-D-ribose 1-diphosphate → L-Glutamate + Diphosphate + 5-Phospho-beta-D-ribosylamine | cytosol | 2.4.2.14 | SEED_fig_75687_3_peg_1319 | -
PRAGSr: Phosphoribosylglycinamide synthase | ATP + Glycine + 5-Phospho-beta-D-ribosylamine ⇌ ADP + N1-(5-Phospho-D-ribosyl)glycinamide + H+ + Phosphate | cytosol | 6.3.4.13 | SEED_fig_75687_3_peg_2282 | -
GART: GAR transformylase-T | ATP + Formate + N1-(5-Phospho-D-ribosyl)glycinamide → ADP + N2-Formyl-N1-(5-phospho-D-ribosyl)glycinamide + H+ + Phosphate | cytosol | 2.1.2.- | SEED_fig_75687_3_peg_373 | -
IMPD: IMP dehydrogenase | H2O + IMP + Nicotinamide adenine dinucleotide → H+ + Nicotinamide adenine dinucleotide - reduced + Xanthosine 5'-phosphate | cytosol | 1.1.1.205 | SEED_fig_75687_3_peg_2056 or SEED_fig_75687_3_peg_2062 or SEED_fig_75687_3_peg_2536 or SEED_fig_75687_3_peg_614 | -
GMPS: GMP synthase | ATP + Ammonium + Xanthosine 5'-phosphate → AMP + GMP + 2 H+ + Diphosphate | cytosol | 6.3.5.2 | SEED_fig_75687_3_peg_2769 | -
GMPS2: GMP synthase | ATP + L-Glutamine + H2O + Xanthosine 5'-phosphate → AMP + L-Glutamate + GMP + 2 H+ + Diphosphate | cytosol | 6.3.5.2 | SEED_fig_75687_3_peg_2534 or SEED_fig_75687_3_peg_2769 | -
OMPDC: Orotidine-5'-phosphate decarboxylase | H+ + Orotidine 5'-phosphate → CO2 + UMP | cytosol | 4.1.1.23 | SEED_fig_75687_3_peg_2502 | -
PRASCSi: Phosphoribosylaminoimidazolesuccinocarboxamide synthase | 5-amino-1-(5-phospho-D-ribosyl)imidazole-4-carboxylate + L-Aspartate + ATP → (S)-2-[5-Amino-1-(5-phospho-D-ribosyl)imidazole-4-carboxamido]succinate + ADP + H+ + Phosphate | cytosol | 6.3.2.6 | SEED_fig_75687_3_peg_3068 | -